Organism: Homo sapiens
Category: Metabolite Pathway / Metabolic

## Description
A triglyceride (TG, triacylglycerol, TAG, or triacylglyceride) is an ester derived from glycerol and three fatty acids. Triglycerides are the main constituents of body fat in humans and other animals, as well as vegetable fat. They are also present in the blood to enable the bidirectional transference of adipose fat and blood glucose from the liver, and are a major component of human skin oils. (Wikipedia) De novo biosynthesis of triglycerides is also known as the phosphatidic acid pathway, and it is mainly associated with the liver and adipose tissue. All membrane-localized enzymes are coloured dark green in the image. First, dihydroxyacetone phosphate (or glycerone phosphate) from glycolysis is used by the cytosolic enzyme glycerol-3-phosphate dehydrogenase [NAD(+)] to synthesize sn-glycerol 3-phosphate. Second, the mitochondrial outer membrane enzyme glycerol-3-phosphate acyltransferase esterifies an acyl-group to the sn-1 position of sn-glycerol 3-phosphate to form 1-acyl-sn-glycerol 3-phosphate (lysophosphatidic acid or LPA). The next three steps are localized to the endoplasmic reticulum membrane. The enzyme 1-acyl-sn-glycerol-3-phosphate acyltransferase converts LPA into phosphatidic acid (1,2-diacyl-sn-glycerol 3-phosphate) by esterifying an acyl-group to the sn-2 position of the glycerol backbone. Next, magnesium-dependent phosphatidate phosphatase catalyzes the conversion of phosphatidic acid into diacylglycerol. Last, the enzyme diacylglycerol O-acyltransferase synthesizes triacylglycerol from diacylglycerol and a fatty acyl-CoA.

## Steps
1. NADH + Dihydroxyacetone phosphate + Hydrogen Ion => NAD + Glycerol 3-phosphate; catalysed by Glycerol-3-phosphate dehydrogenase [NAD(+)], cytoplasmic (GPD1)
2. gamma-Linolenoyl-CoA + Glycerol 3-phosphate => Coenzyme A + LPA(18:3(6Z,9Z,12Z)/0:0); catalysed by Glycerol-3-phosphate acyltransferase 1, mitochondrial (GPAM)
3. Stearoyl-CoA + LPA(18:3(6Z,9Z,12Z)/0:0) => Coenzyme A + PA(18:3(6Z,9Z,12Z)/18:0); catalysed by 1-acyl-sn-glycerol-3-phosphate acyltransferase alpha (AGPAT1)
4. PA(18:3(6Z,9Z,12Z)/18:0) + Water => DG(18:3(6Z,9Z,12Z)/18:0/0:0) + Phosphate; catalysed by Phosphatidate phosphatase LPIN1 (LPIN1)
5. DG(18:3(6Z,9Z,12Z)/18:0/0:0) + Adrenoyl-CoA => Coenzyme A + TG(18:3(6Z,9Z,12Z)/18:0/22:4(7Z,10Z,13Z,16Z)); catalysed by Diacylglycerol O-acyltransferase 1 (DGAT1)

## Linked pathways
Glycolysis via Dihydroxyacetone phosphate

## Proteins
Glycerol-3-phosphate acyltransferase 1, mitochondrial (GPAM, Q9HCL2); Glycerol-3-phosphate dehydrogenase [NAD(+)], cytoplasmic (GPD1, P21695); 1-acyl-sn-glycerol-3-phosphate acyltransferase alpha (AGPAT1, Q99943); Diacylglycerol O-acyltransferase 1 (DGAT1, O75907); Phosphatidate phosphatase LPIN1 (LPIN1, Q14693)

## Metabolites
Adrenoyl-CoA; Coenzyme A; DG(18:3(6Z,9Z,12Z)/18:0/0:0); Dihydroxyacetone phosphate; Glycerol 3-phosphate; Hydrogen Ion; LPA(18:3(6Z,9Z,12Z)/0:0); NAD; NADH; PA(18:3(6Z,9Z,12Z)/18:0); Phosphate; Stearoyl-CoA; TG(18:3(6Z,9Z,12Z)/18:0/22:4(7Z,10Z,13Z,16Z)); Water; gamma-Linolenoyl-CoA

## References
PMID 18238778, PMID 21873652, PMID 16214399, PMID 8944226, PMID 24549054, PMID 7772607, PMID 14702039, PMID 17974005

Pathway: De Novo Triacylglycerol Biosynthesis TG(18:3(6Z,9Z,12Z)/18:0/22:4(7Z,10Z,13Z,16Z)) (SMP0024460, PW025335)